A KEGG organism pathway
Organism: Rhizobium etli bv. phaseoli IE4803 (Prokaryotes > Bacteria > Alphaproteobacteria > Rhizobium)
The steps and any description are KEGG's general ones. This genome's genes are matched to them by orthology.

Genes:
* IE4803_CH00064: 16S ribosomal RNA [K01977]
* IE4803_CH03711: 16S ribosomal RNA [K01977]
* IE4803_CH04120: 16S ribosomal RNA [K01977]
* IE4803_CH00068: 23S ribosomal RNA [K01980]
* IE4803_CH03707: 23S ribosomal RNA [K01980]
* IE4803_CH04116: 23S ribosomal RNA [K01980]
* IE4803_CH00069: 5S ribosomal RNA [K01985]
* IE4803_CH03706: 5S ribosomal RNA [K01985]
* IE4803_CH04115: 5S ribosomal RNA [K01985]
* rpsA (IE4803_CH00111): 30S ribosomal protein S1 [K02945]
* rpsB (IE4803_CH01969): 30S ribosomal protein S2 [K02967]
* rpsC (IE4803_CH01693): 30S ribosomal protein S3 [K02982]
* rpsD (IE4803_CH02351): 30S ribosomal protein S4 [K02986]
* rpsE (IE4803_CH01704): 30S ribosomal protein S5 [K02988]
* rpsF (IE4803_CH01449): 30S ribosomal protein S6 [K02990]
* rpsG (IE4803_CH01683): 30S ribosomal protein S7 [K02992]
* rpsH (IE4803_CH01701): 30S ribosomal protein S8 [K02994]
* rpsI (IE4803_CH01566): 30S ribosomal protein S9 [K02996]
* rpsJ (IE4803_CH01686): 30S ribosomal protein S10 [K02946]
* rpsK (IE4803_CH01712): 30S ribosomal protein S11 [K02948]
* rpsL (IE4803_CH01682): 30S ribosomal protein S12 [K02950]
* rpsM (IE4803_CH01710): 30S ribosomal protein S13 [K02952]
* rpsN (IE4803_CH01700): 30S ribosomal protein S14 [K02954]
* rpsO (IE4803_CH00127): 30S ribosomal protein S15 [K02956]
* rpsP (IE4803_CH04343): 30S ribosomal protein S16 [K02959]
* rpsQ (IE4803_CH01696): 30S ribosomal protein S17 [K02961]
* rpsR (IE4803_CH01448): 30S ribosomal protein S18 [K02963]
* rpsS (IE4803_CH01691): 30S ribosomal protein S19 [K02965]
* rpsT (IE4803_CH00385): 30S ribosomal protein S20 [K02968]
* rpsU-1 (IE4803_CH01197): 30S ribosomal protein S21 1 [K02970]
* rpsU-2 (IE4803_CH03987): 30S ribosomal protein S21 2 [K02970]
* IE4803_PD00649: 30S ribosomal protein S21 [K02970]
* rplA (IE4803_CH01674): 50S ribosomal protein L1 [K02863]
* rplB (IE4803_CH01690): 50S ribosomal protein L2 [K02886]
* rplC (IE4803_CH01687): 50S ribosomal protein L3 [K02906]
* rplD (IE4803_CH01688): 50S ribosomal protein L4 [K02926]
* rplE (IE4803_CH01699): 50S ribosomal protein L5 [K02931]
* rplF (IE4803_CH01702): 50S ribosomal protein L6 [K02933]
* rplI (IE4803_CH01446): 50S ribosomal protein L9 [K02939]
* rplJ (IE4803_CH01676): 50S ribosomal protein L10 [K02864]
* rplK (IE4803_CH01673): 50S ribosomal protein L11 [K02867]
* rplL (IE4803_CH01677): 50S ribosomal protein L7/L12 [K02935]
* rplM (IE4803_CH01567): 50S ribosomal protein L13 [K02871]
* rplN (IE4803_CH01697): 50S ribosomal protein L14 [K02874]
* rplO (IE4803_CH01706): 50S ribosomal protein L15 [K02876]
* rplP (IE4803_CH01694): 50S ribosomal protein L16 [K02878]
* rplQ (IE4803_CH01715): 50S ribosomal protein L17 [K02879]
* rplR (IE4803_CH01703): 50S ribosomal protein L18 [K02881]
* rplS (IE4803_CH04346): 50S ribosomal protein L19 [K02884]
* rplT (IE4803_CH00284): 50S ribosomal protein L20 [K02887]
* rplU (IE4803_CH04450): 50S ribosomal protein L21 [K02888]
* rplV (IE4803_CH01692): 50S ribosomal protein L22 [K02890]
* rplW (IE4803_CH01689): 50S ribosomal protein L23 [K02892]
* rplX (IE4803_CH01698): 50S ribosomal protein L24 [K02895]
* rplY (IE4803_CH03246): 50S ribosomal protein L25 [K02897]
* rpmA (IE4803_CH04451): 50S ribosomal protein L27 [K02899]
* rpmB (IE4803_CH04191): 50S ribosomal protein L28 [K02902]
* rpmC (IE4803_CH01695): 50S ribosomal protein L29 [K02904]
* rpmD (IE4803_CH01705): 50S ribosomal protein L30 [K02907]
* rpmE (IE4803_CH03864): 50S ribosomal protein L31 [K02909]
* rpmF (IE4803_CH04401): 50S ribosomal protein L32 [K02911]
* rpmG (IE4803_CH01637): 50S ribosomal protein L33 [K02913]
* rpmH (IE4803_CH00471): 50S ribosomal protein L34 [K02914]
* rpmI (IE4803_CH00283): 50S ribosomal protein L35 [K02916]
* rpmJ (IE4803_CH03905): 50S ribosomal protein L36 [K02919]

This pathway is Ribosome - Rhizobium etli bv. phaseoli IE4803.
KEGG pathway rep03010
Class: Genetic Information Processing > Translation
